Pathway: Sulfur cycle - Cupriavidus sp. ISTL7
KEGG pathway cupr01320
Organism: Cupriavidus sp. ISTL7 (Prokaryotes > Bacteria > Betaproteobacteria > Cupriavidus)
Projected from a reference pathway through KEGG orthologs, so not all of it need apply to this organism.
Only part of this genome's gene assignments is listed here.
Class: Pathway map

Assimilatory sulfate reduction, sulfate => H2S (module M00176, partly present):
1) Sulfate => Adenylyl sulfate. ATP + Sulfate <=> Diphosphate + Adenylyl sulfate (R00529, EC 2.7.7.4). Catalysed by sulfate adenylyltransferase subunit 1: IC580_11400; sulfate adenylyltransferase subunit 2: cysD (IC580_11405).
2) Adenylyl sulfate => 3'-Phosphoadenylyl sulfate. ATP + Adenylyl sulfate <=> ADP + 3'-Phosphoadenylyl sulfate (R00509, EC 2.7.1.25). Catalysed by adenylylsulfate kinase: cysC (IC580_02750).
3) 3'-Phosphoadenylyl sulfate => Sulfite. Thioredoxin + 3'-Phosphoadenylyl sulfate <=> Thioredoxin disulfide + Sulfite + Adenosine 3',5'-bisphosphate (R02021, EC 1.8.4.8). Catalysed by phosphoadenosine phosphosulfate reductase: IC580_11410.
4) Sulfite => Hydrogen sulfide. Hydrogen sulfide + 3 NADP+ + 3 H2O <=> Sulfite + 3 NADPH + 3 H+ (R00858, EC 1.8.1.2). Catalysed by sulfite reductase (NADPH) hemoprotein beta-component: IC580_11420.

Further reactions:
Thiosulfate => Sulfate. Thiosulfate + 5 H2O + 8 Ferricytochrome c <=> 2 Sulfate + 8 Ferrocytochrome c + 10 H+ (R10151). Catalysed by L-cysteine S-thiosulfotransferase: soxA (IC580_13970); L-cysteine S-thiosulfotransferase: soxX (IC580_13965); S-sulfosulfanyl-L-cysteine sulfohydrolase: soxB (IC580_13955); sulfane dehydrogenase subunit SoxC: soxC (IC580_14000); sulfur-oxidizing protein SoxY: IC580_07425, soxY (IC580_13985); sulfur-oxidizing protein SoxZ: soxZ (IC580_13980); S-disulfanyl-L-cysteine oxidoreductase SoxD: IC580_13995.
Hydrogen sulfide => Sulfur. Hydrogen sulfide + 2 Ferricytochrome c <=> Sulfur + 2 Ferrocytochrome c + 2 H+ (R09499, EC 1.8.2.3). Catalysed by sulfide dehydrogenase [flavocytochrome c] flavoprotein chain: IC580_14015; cytochrome subunit of sulfide dehydrogenase: IC580_14020.

Modules complete in this genome:
Sulfur oxidation, SOX system, thiosulfate => sulfate (M00595)
Sulfide oxidation, sulfide => sulfur (M00985)
